Lactobacillus zymae DSM 19395 (Tjmoutinho/Lactobacillus): D-Glutamine and D-glutamate metabolism
Organism: Levilactobacillus zymae DSM 19395
3 reactions and 4 genes.
The model file names no subsystems; reactions are grouped by the subsystem or pathway that their identifiers have in BiGG, VMH, KEGG or MetaCyc, so a group may be only a fragment of its pathway.

1. glutamate racemase (rxn00193_c), EC 5.1.1.3
   L-Glutamate ⇌ D-Glutamate  (cytosol)
   Genes: (1423817_._3_._peg_._2090 or 1423817_._3_._peg_._753) or 1423817_._3_._peg_._937

2. UDP-N-acetylmuramoyl-L-alanine:D-glutamate ligase(ADP-forming) (rxn02008_c), EC 6.3.2.9
   ATP + D-Glutamate + UDP-N-acetylmuramoyl-L-alanine → ADP + Phosphate + H+ + UDP-N-acetylmuramoyl-L-alanyl-D-glutamate  (cytosol)
   Genes: 1423817_._3_._peg_._1513

3. UDP-N-acetylmuramate:L-alanine ligase (ADP-forming) (rxn02286_c), EC 6.3.2.8
   ATP + L-Alanine + UDP-MurNAc → ADP + Phosphate + H+ + UDP-N-acetylmuramoyl-L-alanine  (cytosol)

Genes: 1423817_._3_._peg_._1513, 1423817_._3_._peg_._2090, 1423817_._3_._peg_._753, 1423817_._3_._peg_._937